Drug metabolism - other enzymes in Staphylococcus hominis
Subsystem of 1290.137 (emmamglass/ProbioticsAndWomensHealth), a genome-scale metabolic model of Staphylococcus hominis. It holds 10 reactions and 10 genes.
The model file names no subsystems; reactions are grouped by the subsystem or pathway that their identifiers have in BiGG, VMH, KEGG or MetaCyc, so a group may be only a fragment of its pathway.
Gene identifiers with a prefix, such as dva:DAD186_15460, appear to be sequence matches in KEGG and can belong to other species.

- 5-Fluorouridine + ATP <=> 5-Fluorouridine monophosphate + ADP + H+ in the cytosol. ATP:5-fluorouridine 5'-phosphotransferase (EC 2.7.1.48), encoded by dva:DAD186_15460 or shom:EGX58_09970.
- 6-Methylmercaptopurine + PRPP <=> 6-Methylthioinosine-5'-monophosphate + PPi + H+ in the cytosol. 6-Methylthiopurine 5'-Monophosphate Ribonucleotide:Diphosphate Phospho-D-Ribosyltransferase (EC 2.4.2.8), encoded by shom:EGX58_03815.
- Mercaptopurine + PRPP <=> 6-Thioinosine 5'-monophosphate + PPi + H+ in the cytosol. 6-Thioinosine 5'-Monophosphate:Diphosphate Phospho-D-Ribosyltransferase (EC 2.4.2.8), encoded by shom:EGX58_03815.
- H2O + NAD + 6-Thioinosine 5'-monophosphate <=> 6-Thioxanthine 5'-monophosphate + NADH + H+ in the cytosol. 6-thioinosine 5'-monophosphate:NAD+ oxidoreductase (EC 1.1.1.205), encoded by shom:EGX58_04140.
- H2O + ATP + L-Glutamine + 6-Thioxanthine 5'-monophosphate <=> 6-Thioguanosine monophosphate + PPi + AMP + L-Glutamate + 3 H+ in the cytosol. 6-Thioxanthine 5'-Monophosphate:L-Glutamine Amido-Ligase (Amp-Forming) (EC 6.3.5.2), encoded by shom:EGX58_04135 or caq:IM40_06665 or lsz:JCM16776_0247.
- Thioguanine + PRPP <=> 6-Thioguanosine monophosphate + PPi + H+ in the cytosol. 6-Thioguanosine Monophosphate:Diphosphate Phospho-D-Ribosyltransferase (EC 2.4.2.8), encoded by shom:EGX58_03815.
- Acetylhydrazine + Acetyl-CoA => Diacetylhydrazine + CoA in the cytosol. acetyl-CoA:acetylhydrazine N-acetyltransferase (EC 2.3.1.5), encoded by pbj:VN24_21995.
- Isoniazid + Acetyl-CoA => N-Acetylisoniazid + CoA in the cytosol. acetyl-CoA: isoniazid N-acetyltransferase (EC 2.3.1.5), encoded by pbj:VN24_21995.
- Floxuridine + ATP <=> 5-Fluorodeoxyuridine monophosphate + ADP + H+ in the cytosol. ATP:5-fluorodeoxyuridine 5'-phosphotransferase (EC 2.7.1.21), encoded by shom:EGX58_08030.
- 5'-Deoxy-5-fluorocytidine + H2O + H+ <=> Doxifluridine + NH3 in the cytosol. 5'-deoxy-5-fluorocytidine aminohydrolase (EC 3.5.4.5), encoded by shom:EGX58_10160.